Metabolic pathways - Esox lucius (northern pike) (part 6 of 13)
KEGG pathway els01100
Organism: Esox lucius (northern pike) (Eukaryotes > Animals > Fishes > other Teleostei)
Derived from the reference map by orthology, which does not show that the pathway is active here.

Tetrahydrofolate biosynthesis, GTP => THF (module M00126, partly present)
2. Formamidopyrimidine nucleoside triphosphate <=> 2,5-Diaminopyrimidine nucleoside triphosphate. Reaction R05046 (105010711, gch1), as in step 2 of module M00842.
3. 2,5-Diaminopyrimidine nucleoside triphosphate <=> 2,5-Diamino-6-(5'-triphosphoryl-3',4'-trihydroxy-2'-oxopentyl)-amino-4-oxopyrimidine. Reaction R05048 (105010711, gch1), as in step 3 of module M00842.
4. 2,5-Diamino-6-(5'-triphosphoryl-3',4'-trihydroxy-2'-oxopentyl)-amino-4-oxopyrimidine <=> 7,8-Dihydroneopterin 3'-triphosphate. Reaction R04639 (105010711, gch1), as in step 4 of module M00842.
5. 7,8-Dihydroneopterin 3'-triphosphate <=> Dihydroneopterin phosphate. Reaction R04638. No gene is listed for this step.
6. Dihydroneopterin phosphate <=> 7,8-Dihydroneopterin. Reaction R04621. No gene is listed for this step.
- Alternative to steps 5-6: 7,8-Dihydroneopterin 3'-triphosphate <=> 7,8-Dihydroneopterin. 7,8-Dihydroneopterin 3'-triphosphate + 3 H2O <=> 7,8-Dihydroneopterin + 3 Orthophosphate (R04620, EC 3.1.3.1). Catalysed by alkaline phosphatase: alpl (105017239), alpi.2 (105026908).
7. 7,8-Dihydroneopterin <=> 6-(Hydroxymethyl)-7,8-dihydropterin. Reaction R03504. No gene is listed for this step.
8. 6-(Hydroxymethyl)-7,8-dihydropterin <=> 6-Hydroxymethyl-7,8-dihydropterin diphosphate. Reaction R03503. No gene is listed for this step.
9. From the product of step 7: 6-(Hydroxymethyl)-7,8-dihydropterin <=> Dihydropteroate. Reaction R03066. No gene is listed for this step.
10. From the product of step 8: 6-Hydroxymethyl-7,8-dihydropterin diphosphate <=> Dihydropteroate. Reaction R03067. No gene is listed for this step.
11. Dihydropteroate <=> Dihydrofolate. ATP + Dihydropteroate + L-Glutamate <=> ADP + Orthophosphate + Dihydrofolate (R02237, EC 6.3.2.17). Catalysed by folylpolyglutamate synthase: 105014148, fpgs (105021791).
12. Dihydrofolate <=> Tetrahydrofolate. Tetrahydrofolate + NAD+ <=> Dihydrofolate + NADH + H+ (R00936, EC 1.5.1.3). Catalysed by dihydrofolate reductase: zgc:153031 (105018154), dhfr (105025402). Alternatively: Tetrahydrofolate + NADP+ <=> Dihydrofolate + NADPH + H+ (R00939, EC 1.5.1.3). Catalysed by dihydrofolate reductase: zgc:153031, dhfr.

De novo pyrimidine biosynthesis, glutamine (+ PRPP) => UMP (module M00051, partly present)
1. L-Glutamine <=> Carbamoyl phosphate. 2 ATP + L-Glutamine + HCO3- + H2O <=> 2 ADP + Orthophosphate + L-Glutamate + Carbamoyl phosphate (R00575, EC 6.3.5.5). Catalysed by carbamoyl-phosphate synthase / aspartate carbamoyltransferase / dihydroorotase: cad (105017763).
2. Carbamoyl phosphate <=> N-Carbamoyl-L-aspartate. Carbamoyl phosphate + L-Aspartate <=> Orthophosphate + N-Carbamoyl-L-aspartate (R01397, EC 2.1.3.2). Catalysed by carbamoyl-phosphate synthase / aspartate carbamoyltransferase / dihydroorotase: cad.
3. N-Carbamoyl-L-aspartate <=> (S)-Dihydroorotate. (S)-Dihydroorotate + H2O <=> N-Carbamoyl-L-aspartate (R01993, EC 3.5.2.3). Catalysed by carbamoyl-phosphate synthase / aspartate carbamoyltransferase / dihydroorotase: cad.
4. (S)-Dihydroorotate <=> Orotate. (S)-Dihydroorotate + Quinone <=> Orotate + Hydroquinone (R01868, EC 1.3.5.2). Catalysed by dihydroorotate dehydrogenase: dhodh (105030769).
5. Orotate + 5-Phospho-alpha-D-ribose 1-diphosphate <=> Orotidine 5'-phosphate. Orotidine 5'-phosphate + Diphosphate <=> Orotate + 5-Phospho-alpha-D-ribose 1-diphosphate (R01870, EC 2.4.2.10). Catalysed by uridine monophosphate synthetase: umps (105016153).
6. Orotidine 5'-phosphate <=> UMP. Orotidine 5'-phosphate <=> UMP + CO2 (R00965, EC 4.1.1.23). Catalysed by uridine monophosphate synthetase: umps.

Malonate semialdehyde pathway, propanoyl-CoA => acetyl-CoA (module M00013, partly present)
1. Propanoyl-CoA <=> Propenoyl-CoA. Electron-transferring flavoprotein + Propanoyl-CoA <=> Reduced electron-transferring flavoprotein + Propenoyl-CoA (R04432, EC 1.3.8.1). Catalysed by butyryl-CoA dehydrogenase: acads. Alternatively: Propanoyl-CoA + Oxygen <=> Propenoyl-CoA + Hydrogen peroxide (R12356, EC 1.3.3.6). Catalysed by acyl-CoA oxidase: acox1, acox3.
2. Propenoyl-CoA <=> 3-Hydroxypropionyl-CoA. 3-Hydroxypropionyl-CoA <=> Propenoyl-CoA + H2O (R03045, EC 4.2.1.17). Catalysed by enoyl-CoA hydratase: echs1; enoyl-CoA hydratase / 3-hydroxyacyl-CoA dehydrogenase / 3,2-trans-enoyl-CoA isomerase: ehhadh; enoyl-CoA hydratase / long-chain 3-hydroxyacyl-CoA dehydrogenase: hadhab.
3. 3-Hydroxypropionyl-CoA <=> 3-Hydroxypropanoate. 3-Hydroxypropanoate + CoA <=> 3-Hydroxypropionyl-CoA + H2O (R03158, EC 3.1.2.4). Catalysed by 3-hydroxyisobutyryl-CoA hydrolase: hibch (105016168).
4. 3-Hydroxypropanoate <=> 3-Oxopropanoate. Reaction R01608. No gene is listed for this step.
5. 3-Oxopropanoate <=> Acetyl-CoA. 3-Oxopropanoate + CoA + NAD+ <=> Acetyl-CoA + CO2 + NADH + H+ (R00705, EC 1.2.1.18, 1.2.1.27). Catalysed by malonate-semialdehyde dehydrogenase (acetylating) / methylmalonate-semialdehyde dehydrogenase: 105017535, aldh6a1 (105026439). Alternatively: 3-Oxopropanoate + CoA + NADP+ <=> Acetyl-CoA + CO2 + NADPH + H+ (R00706, EC 1.2.1.18). Catalysed by malonate-semialdehyde dehydrogenase (acetylating) / methylmalonate-semialdehyde dehydrogenase: 105017535, aldh6a1.

Heme biosynthesis, bacteria, glutamyl-tRNA => coproporphyrin III => heme (module M00926, partly present)
1. L-Glutamyl-tRNA(Glu) <=> (S)-4-Amino-5-oxopentanoate. Reaction R04109. No gene is listed for this step.
2. (S)-4-Amino-5-oxopentanoate <=> 5-Aminolevulinate. Reaction R02272. No gene is listed for this step.
3. 5-Aminolevulinate <=> Porphobilinogen. Reaction R00036 (alad), as in step 2 of module M00868.
4. Porphobilinogen <=> Hydroxymethylbilane. Reaction R00084 (hmbsa, hmbsb), as in step 3 of module M00868.
5. Hydroxymethylbilane <=> Uroporphyrinogen III. Reaction R03165 (uros), as in step 4 of module M00868.
6. Uroporphyrinogen III <=> Coproporphyrinogen III. Reaction R03197 (urod), as in step 5 of module M00868.
7. Coproporphyrinogen III <=> Coproporphyrin III. Coproporphyrinogen III + 3 Oxygen <=> Coproporphyrin III + 3 Hydrogen peroxide (R04178, EC 1.3.3.15). Catalysed by protoporphyrinogen/coproporphyrinogen III oxidase: ppox.
8. Coproporphyrin III <=> Fe-coproporphyrin III. Fe-coproporphyrin III + 2 H+ <=> Coproporphyrin III + Fe2+ (R11329, EC 4.99.1.9). Catalysed by protoporphyrin/coproporphyrin ferrochelatase: fech.
9. Fe-coproporphyrin III <=> Heme. Reaction R11522. No gene is listed for this step.

NAD biosynthesis, aspartate => quinolinate => NAD (module M00115, partly present)
1. L-Aspartate <=> Iminoaspartate. L-Aspartate + NAD+ <=> Iminoaspartate + NADH + H+ (R07410, EC 1.4.1.21). Catalysed by aspartate dehydrogenase: aspdh (105007708). Alternatively: L-Aspartate + NADP+ <=> Iminoaspartate + NADPH + H+ (R07407, EC 1.4.1.21). Catalysed by aspartate dehydrogenase: aspdh.
2. Iminoaspartate <=> Quinolinate. Reaction R04292. No gene is listed for this step.
3. Quinolinate <=> Nicotinate D-ribonucleotide. Reaction R03348 (qprt), as in step 7 of module M00912.
4. Nicotinate D-ribonucleotide <=> Deamino-NAD+. Reaction R03005 (nmnat2, nmnat3, nmnat1), as in step 8 of module M00912.
5. Deamino-NAD+ <=> NAD+. Reaction R00257 (nadsyn1), as in step 9 of module M00912.

Guanine ribonucleotide biosynthesis, IMP => GDP,GTP (module M00050, partly present)
1. IMP <=> Xanthosine 5'-phosphate. Reaction R01130. No gene is listed for this step.
2. Xanthosine 5'-phosphate <=> GMP. ATP + Xanthosine 5'-phosphate + Ammonia <=> AMP + Diphosphate + GMP (R01230, EC 6.3.5.2). Catalysed by GMP synthase (glutamine-hydrolysing): gmps (105028722). Alternatively: ATP + Xanthosine 5'-phosphate + L-Glutamine + H2O <=> AMP + Diphosphate + GMP + L-Glutamate (R01231, EC 6.3.5.2). Catalysed by GMP synthase (glutamine-hydrolysing): gmps.
3. GMP <=> GDP. ATP + GMP <=> ADP + GDP (R00332, EC 2.7.4.8). Catalysed by guanylate kinase: guk1a (105019691), guk1b (105030869).
4. GDP <=> GTP. ATP + GDP <=> ADP + GTP (R00330, EC 2.7.4.6). Catalysed by nucleoside-diphosphate kinase: nme4, nme7, nme3, 105013282, nme2a, nme6; adenylate/nucleoside-diphosphate kinase: ak9.

O-glycan biosynthesis, mucin type core (module M00056, partly present)
1. [Protein]-L-serine + UDP-N-acetyl-D-galactosamine <=> Tn antigen. UDP-N-acetyl-D-galactosamine + [Protein]-L-serine <=> UDP + Tn antigen (R05907, EC 2.4.1.41). Catalysed by polypeptide N-acetylgalactosaminyltransferase: galnt18a (105007486), galnt6 (105013517), galnt4 (105014271), galnt9 (105014377), 105014909, galnt16 (105015901), galnt18b (105016932), galnt14 (105017748), 105018110, galnt8 (105018236), galnt1 (105018900), galnt11 (105019547), 105020247, galnt7 (105020916), galntl6 (105020917), galnt2 (105021208), galnt13 (105022422), galnt5 (105022427), galnt3 (105022457), galnt12 (105022809), galnt15 (105023634), 105026315, galnt17 (105028856), 105030166, 105030989.
2. Tn antigen <=> Thomsen-Friedenreich antigen. UDP-D-galactose + Tn antigen <=> UDP + Thomsen-Friedenreich antigen (R05908, EC 2.4.1.122). Catalysed by glycoprotein-N-acetylgalactosamine 3-beta-galactosyltransferase: 105008800, 105009699, 105012981, c1galt1la (105013541), c1galt1lb (105017220); C1GALT1-specific chaperone 1: c1galt1c1 (105025618).
3. Thomsen-Friedenreich antigen <=> (Gal)1 (GalNAc)1 (GlcNAc)1 (Ser/Thr)1. UDP-N-acetyl-D-glucosamine + Thomsen-Friedenreich antigen <=> UDP + G00025 (R05912, EC 2.4.1.102). Catalysed by N-acetylglucosaminyltransferase 3, mucin type: 105008128, 106024026, gcnt3 (106024027), 106024134; beta-1,6-N-acetylglucosaminyltransferase 4: 105005868, 105007982.
4. From the product of step 1: Tn antigen <=> (GalNAc)1 (GlcNAc)1 (Ser/Thr)1. Reaction R05909. No gene is listed for this step.
5. (GalNAc)1 (GlcNAc)1 (Ser/Thr)1 <=> (GalNAc)1 (GlcNAc)2 (Ser/Thr)1. UDP-N-acetyl-D-glucosamine + G00028 <=> UDP + G00029 (R05915, EC 2.4.1.148). Catalysed by N-acetylglucosaminyltransferase 3, mucin type: 105008128, 106024026, gcnt3, 106024134.
6. From the product of step 1: Tn antigen <=> (GalNAc)1 (GlcNAc)1 (Ser/Thr)1. Reaction R05910. No gene is listed for this step.

Lipoic acid biosynthesis, plants and bacteria, octanoyl-ACP => dihydrolipoyl-E2/H (module M00881, partly present)
1. Octanoyl-[acp] <=> [Lipoyl-carrier protein E2]-N6-octanoyl-L-lysine. Octanoyl-[acp] + Lipoyl-carrier protein E2 <=> [Lipoyl-carrier protein E2]-N6-octanoyl-L-lysine + Acyl-carrier protein (R12427, EC 2.3.1.181). Catalysed by lipoyltransferase 1: lipt1.
2. [Lipoyl-carrier protein E2]-N6-octanoyl-L-lysine <=> Enzyme N6-(dihydrolipoyl)lysine. [Lipoyl-carrier protein E2]-N6-octanoyl-L-lysine + [Fe-S] cluster scaffold protein carrying a [4Fe-4S]2+ cluster + 2 S-Adenosyl-L-methionine + 2 Reduced [2Fe-2S] ferredoxin + 8 H+ <=> Enzyme N6-(dihydrolipoyl)lysine + [Fe-S] cluster scaffold protein + 2 Hydrogen sulfide + 4 Fe2+ + 2 L-Methionine + 2 5'-Deoxyadenosine + 2 Oxidized [2Fe-2S] ferredoxin (R12423, EC 2.8.1.8). Catalysed by lipoyl synthase: lias.
3. From the substrate of step 1: Octanoyl-[acp] <=> [Glycine cleavage system H]-N6-octanoyl-L-lysine. Reaction R12428 (lipt2), as in step 1 of module M00883.
4. [Glycine cleavage system H]-N6-octanoyl-L-lysine <=> Dihydrolipoylprotein. Reaction R12424 (lias), as in step 2 of module M00883.

Betaine degradation, bacteria, betaine => pyruvate (module M00975, partly present)
1. Betaine <=> N,N-Dimethylglycine. Reaction R13016. No gene is listed for this step.
2. N,N-Dimethylglycine <=> Sarcosine. Reaction R01565 (dmgdh), as in step 2 of module M00974.
3. Sarcosine <=> Glycine. Sarcosine + H2O + Oxygen <=> Glycine + Formaldehyde + Hydrogen peroxide (R00610, EC 1.5.3.1). Catalysed by sarcosine oxidase / L-pipecolate oxidase: pipox (105011073).
4. Glycine <=> L-Serine. Reaction R00945 (shmt2, shmt1), as in step 1 of module M00141.
5. L-Serine <=> Pyruvate. L-Serine <=> Pyruvate + Ammonia (R00220, EC 4.3.1.17, 4.3.1.19). Catalysed by threonine dehydratase: 105010715; L-serine/L-threonine ammonia-lyase: sdsl (105023582), sds (105026087).

C19-Steroid hormone biosynthesis (androgen backdoor pathway), pregnenolone => androsterone => dihydrotestosterone (module M00977, partly present)
1. Pregnenolone <=> 17alpha-Hydroxypregnenolone. Reaction R03783. No gene is listed for this step.
2. 17alpha-Hydroxypregnenolone <=> 17alpha-Hydroxyprogesterone. 17alpha-Hydroxypregnenolone + NAD+ <=> 17alpha-Hydroxyprogesterone + NADH + H+ (R03327, EC 1.1.1.145, 5.3.3.1). Catalysed by 3beta-hydroxy-Delta5-steroid dehydrogenase / steroid Delta-isomerase: hsd3b1.
3. 17alpha-Hydroxyprogesterone <=> 5alpha-Pregnan-17alpha-ol-3,20-dione. 5alpha-Pregnan-17alpha-ol-3,20-dione + NADP+ <=> 17alpha-Hydroxyprogesterone + NADPH + H+ (R13215, EC 1.3.1.22). Catalysed by 3-oxo-5-alpha-steroid 4-dehydrogenase 1: srd5a1.
4. 5alpha-Pregnan-17alpha-ol-3,20-dione <=> 5alpha-Pregnane-3alpha,17alpha-diol-20-one. Reaction R13216 or R13217. No gene is listed for this step.
5. 5alpha-Pregnane-3alpha,17alpha-diol-20-one <=> Androsterone. Reaction R13218. No gene is listed for this step.
6. Androsterone <=> Androstan-3alpha,17beta-diol. Androsterone + NADPH + H+ <=> Androstan-3alpha,17beta-diol + NADP+ (R13219, EC 1.1.1.64). Catalysed by testosterone 17beta-dehydrogenase (NADP+): hsd17b3.
7. Androstan-3alpha,17beta-diol <=> Dihydrotestosterone. Androstan-3alpha,17beta-diol + NAD+ <=> Dihydrotestosterone + NADH + H+ (R04330, EC 1.1.1.-). Catalysed by 11-cis-retinol dehydrogenase / 3alpha-hydroxysteroid dehydrogenase: rdh5 (105007069).

GDP-D-Rha4N biosynthesis, Fru-6P => GDP-D-Rha4N (module M01006, partly present)
1. D-Fructose 6-phosphate <=> D-Mannose 6-phosphate. D-Mannose 6-phosphate <=> D-Fructose 6-phosphate (R00772, EC 5.3.1.8). Catalysed by mannose-6-phosphate isomerase: mpi (105028539).
2. D-Mannose 6-phosphate <=> D-Mannose 1-phosphate. Reaction R01818 (pmm2, pmm1), as in step 2 of module M01015.
3. D-Mannose 1-phosphate <=> GDP-mannose. Reaction R00885 (gmppb, gmppaa), as in step 3 of module M01015.
4. GDP-mannose <=> GDP-4-dehydro-6-deoxy-D-mannose. GDP-mannose <=> GDP-4-dehydro-6-deoxy-D-mannose + H2O (R00888, EC 4.2.1.47). Catalysed by GDPmannose 4,6-dehydratase: gmds (105026389).
5. GDP-4-dehydro-6-deoxy-D-mannose <=> GDP-4-amino-4,6-dideoxy-alpha-D-mannose. Reaction R10460. No gene is listed for this step.

C21-Steroid hormone biosynthesis, progesterone => corticosterone/aldosterone (module M00108, partly present)
1. Progesterone <=> 11-Deoxycorticosterone. Progesterone + [Reduced NADPH---hemoprotein reductase] + Oxygen <=> 11-Deoxycorticosterone + [Oxidized NADPH---hemoprotein reductase] + H2O (R02213, EC 1.14.14.16). Catalysed by steroid 21-monooxygenase: cyp21a2.
2. 11-Deoxycorticosterone <=> Corticosterone. 11-Deoxycorticosterone + 2 Reduced ferredoxin + Oxygen + 2 H+ <=> Corticosterone + 2 Oxidized ferredoxin + H2O (R03851, EC 1.14.15.4). Catalysed by steroid 11beta-monooxygenase: 105018961.
3. Corticosterone <=> 18-Hydroxycorticosterone. Reaction R03262. No gene is listed for this step.
4. 18-Hydroxycorticosterone <=> Aldosterone. Reaction R03263. No gene is listed for this step.

Conjugated bile acid biosynthesis, cholate => taurocholate/glycocholate (module M00106, partly present)
1. Cholic acid <=> Choloyl-CoA. Reaction R02794. No gene is listed for this step.
2. Choloyl-CoA <=> Taurocholate. Choloyl-CoA + Taurine <=> CoA + Taurocholate (R03720, EC 2.3.1.65). Catalysed by bile acid-CoA:amino acid N-acyltransferase: 105010081.
3. From the product of step 1: Choloyl-CoA <=> Glycocholate. Choloyl-CoA + Glycine <=> CoA + Glycocholate (R03718, EC 2.3.1.65). Catalysed by bile acid-CoA:amino acid N-acyltransferase: 105010081.

Phosphatidylethanolamine (PE) biosynthesis, PA => PS => PE (module M00093, partly present)
1. Phosphatidate <=> CDP-diacylglycerol. CTP + Phosphatidate <=> Diphosphate + CDP-diacylglycerol (R01799, EC 2.7.7.41). Catalysed by phosphatidate cytidylyltransferase: cds2 (105014360), cds1 (105014571).
2. CDP-diacylglycerol <=> Phosphatidylserine. Reaction R01800. No gene is listed for this step.
3. Phosphatidylserine <=> Phosphatidylethanolamine. Phosphatidylserine <=> Phosphatidylethanolamine + CO2 (R02055, EC 4.1.1.65). Catalysed by phosphatidylserine decarboxylase: pisd (105015134).

UDP-GlcA biosynthesis, myo-inositol => GlcA => UDP-GlcA (module M00994, partly present)
1. myo-Inositol <=> D-Glucuronate. myo-Inositol + Oxygen <=> D-Glucuronate + H2O (R01184, EC 1.13.99.1). Catalysed by inositol oxygenase: miox (105022206).
2. D-Glucuronate <=> D-Glucuronate 1-phosphate. ATP + D-Glucuronate <=> ADP + D-Glucuronate 1-phosphate (R01476, EC 2.7.1.43). Catalysed by glucuronokinase: gkup (105024033).
3. D-Glucuronate 1-phosphate <=> UDP-glucuronate. Reaction R01381. No gene is listed for this step.

Further reactions
- Obtusifoliol <=> 4alpha-Methyl-5alpha-ergosta-8,14,24(28)-trien-3beta-ol. Obtusifoliol + 3 [Reduced NADPH---hemoprotein reductase] + 3 Oxygen <=> 4alpha-Methyl-5alpha-ergosta-8,14,24(28)-trien-3beta-ol + Formate + 3 [Oxidized NADPH---hemoprotein reductase] + 4 H2O (R05731, EC 1.14.14.154). Catalysed by sterol 14alpha-demethylase: cyp51a1.
- 4alpha-Methyl-5alpha-ergosta-8,14,24(28)-trien-3beta-ol <=> 4alpha-Methylfecosterol. 4alpha-Methyl-5alpha-ergosta-8,14,24(28)-trien-3beta-ol + NADPH + H+ <=> 4alpha-Methylfecosterol + NADP+ (R07483, EC 1.3.1.70). Catalysed by Delta14-sterol reductase: tm7sf2.
- 4alpha-Methylfecosterol <=> 24-Methylenelophenol (R07484, EC 5.3.3.5). Catalysed by cholestenol Delta-isomerase: ebp.
- Delta7-Avenasterol <=> 5-Dehydroavenasterol. Delta7-Avenasterol + 2 Ferrocytochrome b5 + Oxygen + 2 H+ <=> 5-Dehydroavenasterol + 2 Ferricytochrome b5 + 2 H2O (R07486, EC 1.14.19.20). Catalysed by Delta7-sterol 5-desaturase: 105023255, sc5d.
- 5-Dehydroavenasterol <=> Isofucosterol (R07487, EC 1.3.1.21). Catalysed by 7-dehydrocholesterol reductase: dhcr7.
- Isofucosterol <=> beta-Sitosterol. Isofucosterol + NADPH + H+ <=> beta-Sitosterol + NADP+ (R07488, EC 1.3.1.-). Catalysed by Delta24-sterol reductase: dhcr24.
- Episterol <=> 5-Dehydroepisterol. Episterol + 2 Ferrocytochrome b5 + Oxygen + 2 H+ <=> 5-Dehydroepisterol + 2 Ferricytochrome b5 + 2 H2O (R07491, EC 1.14.19.20). Catalysed by Delta7-sterol 5-desaturase: 105023255, sc5d.
- 5-Dehydroepisterol <=> 24-Methylenecholesterol (R07492, EC 1.3.1.21). Catalysed by 7-dehydrocholesterol reductase: dhcr7.
- 24-Methylenecholesterol <=> Campesterol. 24-Methylenecholesterol + NADPH + H+ <=> Campesterol + NADP+ (R07493, EC 1.3.1.-). Catalysed by Delta24-sterol reductase: dhcr24.
- (3S)-Citramalyl-CoA <=> Acetyl-CoA + Pyruvate (R00237, EC 4.1.3.25). Catalysed by (S)-citramalyl-CoA lyase: clybl (105016146).
- OPC8-CoA <=> trans-2-Enoyl-OPC8-CoA. OPC8-CoA + FAD <=> trans-2-Enoyl-OPC8-CoA + FADH2 (R07888, EC 1.3.3.6). Catalysed by acyl-CoA oxidase: acox1, acox3.
- 3-Oxo-OPC8-CoA <=> OPC6-CoA. OPC6-CoA + Acetyl-CoA <=> CoA + 3-Oxo-OPC8-CoA (R07891, EC 2.3.1.16). Catalysed by acetyl-CoA acyltransferase 1: acaa1.
- OPC6-CoA <=> trans-2-Enoyl-OPC6-CoA. OPC6-CoA + FAD <=> trans-2-Enoyl-OPC6-CoA + FADH2 (R07892, EC 1.3.3.6). Catalysed by acyl-CoA oxidase: acox1, acox3.
- 3-Oxo-OPC6-CoA <=> OPC4-CoA. OPC4-CoA + Acetyl-CoA <=> CoA + 3-Oxo-OPC6-CoA (R07895, EC 2.3.1.16). Catalysed by acetyl-CoA acyltransferase 1: acaa1.
- OPC4-CoA <=> trans-2-Enoyl-OPC4-CoA. OPC4-CoA + FAD <=> trans-2-Enoyl-OPC4-CoA + FADH2 (R07896, EC 1.3.3.6). Catalysed by acyl-CoA oxidase: acox1, acox3.
- 3-Oxo-OPC4-CoA <=> (+)-7-Isojasmonic acid CoA. (+)-7-Isojasmonic acid CoA + Acetyl-CoA <=> CoA + 3-Oxo-OPC4-CoA (R07899, EC 2.3.1.16). Catalysed by acetyl-CoA acyltransferase 1: acaa1.
- Pyruvate <=> Oxaloacetate. ATP + Pyruvate + HCO3- <=> ADP + Orthophosphate + Oxaloacetate (R00344, EC 6.4.1.1). Catalysed by pyruvate carboxylase: pcxa (105028067), 105030915.
- Citrate <=> Acetyl-CoA. ATP + Citrate + CoA <=> ADP + Orthophosphate + Acetyl-CoA + Oxaloacetate (R00352, EC 2.3.3.8). Catalysed by ATP citrate (pro-S)-lyase: aclya (105013338).
- (2S)-Ethylmalonyl-CoA <=> (2R)-Ethylmalonyl-CoA (R09979, EC 5.1.99.1). Catalysed by methylmalonyl-CoA/ethylmalonyl-CoA epimerase: mcee.
- 2-Oxoglutarate <=> L-Glutamate. L-Glutamate + NADP+ + H2O <=> 2-Oxoglutarate + Ammonia + NADPH + H+ (R00248, EC 1.4.1.3). Catalysed by glutamate dehydrogenase (NAD(P)+): 105005903, glud1a (105010702).
- D-Erythrose 4-phosphate + Glycerone phosphate <=> Sedoheptulose 1,7-bisphosphate. Sedoheptulose 1,7-bisphosphate <=> Glycerone phosphate + D-Erythrose 4-phosphate (R01829, EC 4.1.2.13). Catalysed by fructose-bisphosphate aldolase, class I: aldocb, aldoca, aldoab, aldob, aldoaa.
- 3-Methyl-2-oxobutanoic acid <=> L-Valine. L-Valine + 2-Oxoglutarate <=> 3-Methyl-2-oxobutanoic acid + L-Glutamate (R01214, EC 2.6.1.42). Catalysed by branched-chain amino acid aminotransferase: bcat2, bcat1.
- (S)-3-Methyl-2-oxopentanoic acid <=> L-Isoleucine. L-Isoleucine + 2-Oxoglutarate <=> (S)-3-Methyl-2-oxopentanoic acid + L-Glutamate (R02199, EC 2.6.1.42). Catalysed by branched-chain amino acid aminotransferase: bcat2, bcat1.
- D-Glycerate <=> 2-Phospho-D-glycerate. D-Glycerate + ATP <=> 2-Phospho-D-glycerate + ADP (R08572, EC 2.7.1.165). Catalysed by glycerate 2-kinase: glyctk (105028834).
- L-Glutamate <=> L-Glutamyl-tRNA(Glu). tRNA(Glu) + L-Glutamate + ATP <=> L-Glutamyl-tRNA(Glu) + Diphosphate + AMP (R05578, EC 6.1.1.17). Catalysed by glutamyl-tRNA synthetase: ears2 (105008813); bifunctional glutamyl/prolyl-tRNA synthetase: eprs1 (105030940).
- Malonyl-[acp] methyl ester <=> 3-Ketoglutaryl-[acp] methyl ester. Malonyl-[acp] methyl ester + Malonyl-[acyl-carrier protein] <=> 3-Ketoglutaryl-[acp] methyl ester + CO2 + Acyl-carrier protein (R10115, EC 2.3.1.179). Catalysed by 3-oxoacyl-[acyl-carrier-protein] synthase II: oxsm.
- Glutaryl-[acp] methyl ester <=> 3-Ketopimeloyl-[acp] methyl ester. Glutaryl-[acp] methyl ester + Malonyl-[acyl-carrier protein] <=> 3-Ketopimeloyl-[acp] methyl ester + CO2 + Acyl-carrier protein (R10119, EC 2.3.1.179). Catalysed by 3-oxoacyl-[acyl-carrier-protein] synthase II: oxsm.
- alpha-D-Sedoheptulopyranose 7-phosphate <=> 2-epi-5-epi-Valiolone. alpha-D-Sedoheptulopyranose 7-phosphate <=> 2-epi-5-epi-Valiolone + Orthophosphate (R10937, EC 4.2.3.152). Catalysed by 2-epi-5-epi-valiolone synthase: eevs (105017435).
- Dodecanoyl-[acyl-carrier protein] <=> Dodecanoic acid. Dodecanoyl-[acyl-carrier protein] + H2O <=> Acyl-carrier protein + Dodecanoic acid (R04014, EC 3.1.2.21). Catalysed by medium-chain acyl-[acyl-carrier-protein] hydrolase: olah (105009858).
- Uridine <=> alpha-D-Ribose 1-phosphate. Uridine + Orthophosphate <=> Uracil + alpha-D-Ribose 1-phosphate (R01876, EC 2.4.2.3). Catalysed by uridine phosphorylase: upp1 (105018747), upp2 (105022433), 105024688.
- Riboflavin <=> FMN. ATP + Riboflavin <=> ADP + FMN (R00549, EC 2.7.1.26). Catalysed by riboflavin kinase: rfk (105014465).
- FMN <=> FAD. ATP + FMN <=> Diphosphate + FAD (R00161, EC 2.7.7.2). Catalysed by FAD synthetase: flad1 (105024469).
- 5-Methoxy-2-methyl-3-(all-trans-polyprenyl)benzene-1,4-diol <=> 3-Demethylubiquinol. 5-Methoxy-2-methyl-3-(all-trans-polyprenyl)benzene-1,4-diol + Reduced acceptor + Oxygen <=> 3-Demethylubiquinol + Acceptor + H2O (R12067, EC 1.14.99.60). Catalysed by 3-demethoxyubiquinol 3-hydroxylase: coq7.
- L-Cystathionine <=> L-Homocysteine. L-Cystathionine + H2O <=> L-Homocysteine + Ammonia + Pyruvate (R01286, EC 4.4.1.13). Catalysed by kynurenine---oxoglutarate transaminase / cysteine-S-conjugate beta-lyase / glutamine---phenylpyruvate transaminase: kyat1 (105015286), kyat3 (105030533).
- L-Homocysteine <=> L-Methionine. 5-Methyltetrahydrofolate + L-Homocysteine <=> Tetrahydrofolate + L-Methionine (R00946, EC 2.1.1.13). Catalysed by 5-methyltetrahydrofolate--homocysteine methyltransferase: mtr (105025299).
- Cob(II)yrinate a,c diamide <=> Adenosyl cobyrinate a,c diamide. 2 ATP + 2 Cob(II)yrinate a,c diamide + [Reduced NADPH---hemoprotein reductase] <=> 2 Triphosphate + 2 Adenosyl cobyrinate a,c diamide + [Oxidized NADPH---hemoprotein reductase] (R12184, EC 2.5.1.17). Catalysed by cob(I)alamin adenosyltransferase: mmab (105014439).
- 5-Carboxy-2-pentenoyl-CoA <=> (3S)-3-Hydroxyadipyl-CoA. 5-Carboxy-2-pentenoyl-CoA + H2O <=> (3S)-3-Hydroxyadipyl-CoA (R06942, EC 4.2.1.17). Catalysed by enoyl-CoA hydratase: echs1; enoyl-CoA hydratase / 3-hydroxyacyl-CoA dehydrogenase / 3,2-trans-enoyl-CoA isomerase: ehhadh; enoyl-CoA hydratase / long-chain 3-hydroxyacyl-CoA dehydrogenase: hadhab.
- (3S)-3-Hydroxyadipyl-CoA <=> 3-Oxoadipyl-CoA. (3S)-3-Hydroxyadipyl-CoA + NAD+ <=> 3-Oxoadipyl-CoA + NADH + H+ (R06941, EC 1.1.1.35). Catalysed by 3-hydroxyacyl-CoA dehydrogenase: hadh; enoyl-CoA hydratase / 3-hydroxyacyl-CoA dehydrogenase / 3,2-trans-enoyl-CoA isomerase: ehhadh.
- L-Galactose <=> L-Galactono-1,4-lactone. L-Galactose + NAD+ <=> L-Galactono-1,4-lactone + NADH + H+ (R07675, EC 1.1.1.122). Catalysed by D-threo-aldose 1-dehydrogenase: hsd17b14 (105012930).
- Oxaloacetate <=> L-Aspartate. L-Aspartate + 2-Oxoglutarate <=> Oxaloacetate + L-Glutamate (R00355, EC 2.6.1.1). Catalysed by aspartate aminotransferase, cytoplasmic: 105006879, got1; aspartate aminotransferase, mitochondrial: got2b, got2a.
- Pyruvate <=> L-Alanine. L-Alanine + 2-Oxoglutarate <=> Pyruvate + L-Glutamate (R00258, EC 2.6.1.2). Catalysed by alanine transaminase: 105019258, si:ch211-217a12.1 (105019574), gpt (105020027), gpt2 (105026357).
- L-Glutamate <=> N-Acetyl-L-glutamate. Acetyl-CoA + L-Glutamate <=> CoA + N-Acetyl-L-glutamate (R00259, EC 2.3.1.1). Catalysed by N-acetylglutamate synthase: nags (105005741).
- 7,8-Dihydroneopterin 3'-triphosphate <=> 6-Carboxy-5,6,7,8-tetrahydropterin. 7,8-Dihydroneopterin 3'-triphosphate + H2O <=> 6-Carboxy-5,6,7,8-tetrahydropterin + Acetaldehyde + Triphosphate (R09959, EC 4.1.2.50). Catalysed by 6-pyruvoyltetrahydropterin/6-carboxytetrahydropterin synthase: pts.
- Acetate <=> Acetyl-CoA. ATP + Acetate + CoA <=> AMP + Diphosphate + Acetyl-CoA (R00235, EC 6.2.1.1). Catalysed by acetyl-CoA synthetase: 105018046, acss2l (105025349), acss1 (105025518), acss2 (105029955).
- L-Gulonate <=> L-Gulono-1,4-lactone. L-Gulono-1,4-lactone + H2O <=> L-Gulonate (R02933, EC 3.1.1.17). Catalysed by gluconolactonase: rgn (105005821).
- 2-Oxo-3-hydroxy-4-phosphobutanoate <=> O-Phospho-4-hydroxy-L-threonine. O-Phospho-4-hydroxy-L-threonine + 2-Oxoglutarate <=> 2-Oxo-3-hydroxy-4-phosphobutanoate + L-Glutamate (R05085, EC 2.6.1.52). Catalysed by phosphoserine aminotransferase: psat1.
- Pyridoxine phosphate <=> Pyridoxal phosphate. Pyridoxine phosphate + Oxygen <=> Hydrogen peroxide + Pyridoxal phosphate (R00278, EC 1.4.3.5). Catalysed by pyridoxamine 5'-phosphate oxidase: pnpo (105007302).
- Thiamin monophosphate <=> Thiamine. Thiamin monophosphate + H2O <=> Thiamine + Orthophosphate (R02135, EC 3.1.3.1, 3.1.3.2). Catalysed by alkaline phosphatase: alpl, alpi.2; low molecular weight phosphotyrosine protein phosphatase: acp1 (105005867).
- Thiamine <=> Thiamin diphosphate. ATP + Thiamine <=> AMP + Thiamin diphosphate (R00619, EC 2.7.6.2). Catalysed by thiamine pyrophosphokinase: tpk1 (105022045).
- L-Tryptophan <=> Tryptamine. L-Tryptophan <=> Tryptamine + CO2 (R00685, EC 4.1.1.105, 4.1.1.28). Catalysed by aromatic-L-amino-acid/L-tryptophan decarboxylase: ddc.
- 2-trans,6-trans-Farnesal <=> Farnesoic acid. 2-trans,6-trans-Farnesal + NAD+ + H2O <=> Farnesoic acid + NADH + H+ (R08146, EC 1.2.1.3). Catalysed by aldehyde dehydrogenase (NAD+): 105012201, 105012931, aldh2, aldh3a2b, aldh16a1.
- L-Threonine <=> 2-Oxobutanoate. L-Threonine <=> 2-Oxobutanoate + Ammonia (R00996, EC 4.3.1.19). Catalysed by threonine dehydratase: 105010715; L-serine/L-threonine ammonia-lyase: sdsl, sds.
- L-Cystathionine <=> L-Cysteine. L-Cystathionine + H2O <=> L-Cysteine + Ammonia + 2-Oxobutanoate (R01001, EC 4.4.1.1). Catalysed by cystathionine gamma-lyase: cth (105011420).
- L-Tyrosine <=> Tyramine. L-Tyrosine <=> Tyramine + CO2 (R00736, EC 4.1.1.28). Catalysed by aromatic-L-amino-acid/L-tryptophan decarboxylase: ddc.
- Ammonia <=> L-Glutamine. ATP + L-Glutamate + Ammonia <=> ADP + Orthophosphate + L-Glutamine (R00253, EC 6.3.1.2). Catalysed by glutamine synthetase: glulb (105011759), glula (105019150).
- (2R)-3-Sulfolactate <=> 3-Sulfopyruvate. (2R)-3-Sulfolactate + NAD+ <=> 3-Sulfopyruvate + NADH + H+ (R07136, EC 1.1.1.37). Catalysed by malate dehydrogenase: mdh1ab, mdh1aa; malate dehydrogenase: mdh2.
- N-Acetylornithine <=> L-Ornithine. N-Acetylornithine + H2O <=> Acetate + L-Ornithine (R00669, EC 3.5.1.14). Catalysed by aminoacylase: acy1 (105028113).
- L-Aspartate <=> beta-Alanine. L-Aspartate <=> beta-Alanine + CO2 (R00489, EC 4.1.1.11, 4.1.1.15). Catalysed by glutamate decarboxylase: 105020320, gad1, gad3; sulfinoalanine decarboxylase / aspartate 1-decarboxylase: csad (105010719), gadl1 (105023488).
- Acetoacetate <=> (R)-3-Hydroxybutanoate. (R)-3-Hydroxybutanoate + NAD+ <=> Acetoacetate + NADH + H+ (R01361, EC 1.1.1.30). Catalysed by 3-hydroxybutyrate dehydrogenase: bdh1 (105026594).
- Spermine <=> 3-Aminopropanal. Spermine + Oxygen + H2O <=> Spermidine + 3-Aminopropanal + Hydrogen peroxide (R09076, EC 1.5.3.16). Catalysed by spermine oxidase: smox (105021076).
- 3-Aminopropanal <=> beta-Alanine. 3-Aminopropanal + NAD+ + H2O <=> beta-Alanine + NADH + H+ (R00904, EC 1.2.1.3, 1.2.1.5). Catalysed by aldehyde dehydrogenase (NAD+): 105012201, 105012931, aldh2, aldh3a2b, aldh16a1; aldehyde dehydrogenase (NAD(P)+): aldh3b1 (105030765); aldehyde dehydrogenase family 9 member A1: aldh9a1b, aldh9a1; aldehyde dehydrogenase family 7 member A1: aldh7a1.
- dTDP-glucose <=> dTDP-4-oxo-6-deoxy-D-glucose. dTDP-glucose <=> dTDP-4-oxo-6-deoxy-D-glucose + H2O (R06513, EC 4.2.1.46). Catalysed by dTDP-glucose 4,6-dehydratase: tgds (105019848).
- N-Acetyl-alpha-D-galactosamine 1-phosphate <=> UDP-N-acetyl-D-galactosamine. UTP + N-Acetyl-alpha-D-galactosamine 1-phosphate <=> Diphosphate + UDP-N-acetyl-D-galactosamine (R10183, EC 2.7.7.83). Catalysed by UDP-N-acetylglucosamine/UDP-N-acetylgalactosamine diphosphorylase: uap1, uap1l1.
- Glycerone <=> Glycerone phosphate. ATP + Glycerone <=> ADP + Glycerone phosphate (R01011, EC 2.7.1.29). Catalysed by triose/dihydroxyacetone kinase / FAD-AMP lyase (cyclizing): tkfc (105007456).
- (S)-Malate <=> Pyruvate + CO2. (S)-Malate + NADP+ <=> Pyruvate + CO2 + NADPH + H+ (R00216, EC 1.1.1.40). Catalysed by malate dehydrogenase (oxaloacetate-decarboxylating)(NADP+): me1 (105007724), me3 (105016560).
- Sulfate <=> Adenylyl sulfate. ATP + Sulfate <=> Diphosphate + Adenylyl sulfate (R00529, EC 2.7.7.4). Catalysed by 3'-phosphoadenosine 5'-phosphosulfate synthase: papss2b (105006254), 105010649, papss1 (105020993).
- Adenylyl sulfate <=> 3'-Phosphoadenylyl sulfate. ATP + Adenylyl sulfate <=> ADP + 3'-Phosphoadenylyl sulfate (R00509, EC 2.7.1.25). Catalysed by 3'-phosphoadenosine 5'-phosphosulfate synthase: papss2b, 105010649, papss1.
